One subsystem of SRR9220450.asm1 (Gibbons-Lab/2021_microbiome_course_data), a genome-scale metabolic model of an organism or community that the file does not name: 10 reactions and 1 gene.
The model file names no subsystems; reactions are grouped by the subsystem or pathway that their identifiers have in BiGG, VMH, KEGG or MetaCyc, so a group may be only a fragment of its pathway.

1. Toluene monooxygenase  pWW0, EC 1.14.13.-
   H+ + NADH + O2 + P-methyltoluene → 4-methylbenzyl alcohol + H2O + NAD+  (cytosol)

2. Benzyl alcohol dehydrogenase, EC 1.1.1.21, 1.1.1.90
   4-methylbenzyl alcohol + NAD+ → P-methylbenzaldehyde + H+ + NADH  (cytosol)

3. Benzaldehyde dehydrogenase, EC 1.2.1.28, 1.2.1.3, 1.2.1.7
   P-methylbenzaldehyde + H2O + NAD+ → 2 H+ + NADH + P-toluate  (cytosol)

4. Benzoate 1 2 dioxygenase, EC 1.14.12.-, 1.14.12.10
   H+ + NADH + O2 + P-toluate → Cis-1,2-Dihydroxy-4-methylcyclohexa-3,5-diene-1-carboxylate + NAD+  (cytosol)

5. 1 2 dihydrodihydroxybenzoate dehydrogenase, EC 1.3.1.67
   Cis-1,2-Dihydroxy-4-methylcyclohexa-3,5-diene-1-carboxylate + NAD+ → 4-Methylcatechol + CO2 + NADH  (cytosol)

6. Catechol 2 3 dioxygenase, EC 1.13.11.2
   4-Methylcatechol + O2 → H+ + 2-Hydroxy-5-methyl-cis,cis-muconic semialdehyde  (cytosol)

7. 2 hydroxymuconic semi aldehyde  p xylene, EC 3.7.1.9
   H2O + 2-Hydroxy-5-methyl-cis,cis-muconic semialdehyde → 2-Hydroxy-cis-hex-2,4-dienoate + Formate + H+  (cytosol)

8. 2 oxopent 4 enoate hydratase p xylene, EC 4.2.1.132, 4.2.1.80
   2-Hydroxy-cis-hex-2,4-dienoate + H2O → 4-Hydroxy-2-oxohexanoic acid  (cytosol)

9. 4-hydroxy-2-oxopentanoate aldolase(p-xylene), EC 4.1.2.n4, 4.1.3.39, 4.1.3.43
   4-Hydroxy-2-oxohexanoic acid → Propanal + Pyruvate  (cytosol)
   Genes: k141_99_18

10. Toluene monooxygenase  pWW0, EC 1.14.13, 1.14.13.
   H+ + NADH + O2 + Toluene → Benzyl alcohol + H2O + NAD+  (cytosol)

Subsystem: Aromatic Compounds Degradation, Toluene Pathway